# Fructose and mannose metabolism - Afipia carboxidovorans OM5 (Mississippi)
KEGG pathway oca00051
Organism: Afipia carboxidovorans OM5 (Mississippi) (Prokaryotes > Bacteria > Alphaproteobacteria > Afipia)
Genes are placed on KEGG's reference pathway by orthology. The organism may not use every step.
Class: Metabolism > Carbohydrate metabolism

## GDP-Man biosynthesis, Fru-6P => GDP-Man (module M01000, complete in this genome)
Step 1: D-Fructose 6-phosphate <=> D-Mannose 6-phosphate. D-Mannose 6-phosphate <=> D-Fructose 6-phosphate (R00772, EC 5.3.1.8). Catalysed by mannose-1-phosphate guanylyltransferase / mannose-6-phosphate isomerase: OCAR_5338, OCAR_6120.
Step 2: D-Mannose 6-phosphate <=> D-Mannose 1-phosphate (R01818, EC 5.4.2.8). Catalysed by phosphomannomutase / phosphoglucomutase: OCAR_7560.
Step 3: D-Mannose 1-phosphate => GDP-mannose. GTP + D-Mannose 1-phosphate <=> Diphosphate + GDP-mannose (R00885, EC 2.7.7.13). Catalysed by mannose-1-phosphate guanylyltransferase / mannose-6-phosphate isomerase: OCAR_5338, OCAR_6120.

## Further reactions
- D-Fructose 1,6-bisphosphate => D-Fructose 6-phosphate. D-Fructose 1,6-bisphosphate + H2O <=> D-Fructose 6-phosphate + Orthophosphate (R00762, EC 3.1.3.11). Catalysed by fructose-1,6-bisphosphatase II / sedoheptulose-1,7-bisphosphatase: glpX (OCAR_6017).
- D-Fructose 1,6-bisphosphate <=> D-Glyceraldehyde 3-phosphate. D-Fructose 1,6-bisphosphate <=> Glycerone phosphate + D-Glyceraldehyde 3-phosphate (R01068, EC 4.1.2.13). Catalysed by fructose-bisphosphate aldolase, class I: OCAR_7313.
- D-Glyceraldehyde 3-phosphate <=> Glycerone phosphate (R01015, EC 5.3.1.1). Catalysed by triosephosphate isomerase (TIM): tpiA (OCAR_6302).
- D-Fructose 1-phosphate <=> Glycerone phosphate + D-Glyceraldehyde (R02568, EC 4.1.2.13). Catalysed by fructose-bisphosphate aldolase, class I: OCAR_7313.
- D-Mannose => D-Mannose 6-phosphate. Protein N(pi)-phospho-L-histidine + D-Mannose <=> Protein histidine + D-Mannose 6-phosphate (R02630, EC 2.7.1.191). Catalysed by mannose PTS system EIIA component: OCAR_7578.
- L-Fuculose 1-phosphate => (S)-Lactaldehyde + Glycerone phosphate. L-Fuculose 1-phosphate <=> Glycerone phosphate + (S)-Lactaldehyde (R02262, EC 4.1.2.17). Catalysed by L-fuculose-phosphate aldolase: OCAR_4709.

## Modules complete in this genome
- GDP-Man biosynthesis, Fru-6P => GDP-Man (M01000)
